autoinducer AI-2 biosynthesis II (Vibrio) in an organism or community that the file does not name
Subsystem of output_pathwaytools_UTI89 (PaulineGHG/aucomana), a genome-scale metabolic model of an organism or community that the file does not name. It holds 3 reactions and 1 gene.

1. S-ribosylhomocysteinase (RIBOSYLHOMOCYSTEINASE-RXN)
   S-ribosyl-L-homocysteine => L-homocysteine + autoinducer 2  (cytosol)
   Genes: UTI89_C3049

2. RXN-10016
   autoinducer 2 => (2S,4S)-2-methyl-2,4-dihydroxydihydrofuran-3-one  (cytosol)

3. RXN-10018
   (2S,4S)-2-methyl-2,4-dihydroxydihydrofuran-3-one + H2O => (2S,4S)-2-methyl-2,3,3,4-tetrahydroxytetrahydrofuran  (cytosol)